SRR9205972.asm1 (Gibbons-Lab/2021_microbiome_course_data): Glycolysis / Gluconeogenesis
Organism: an organism or community that the file does not name
29 reactions and 36 genes.
The model file names no subsystems; reactions are grouped by the subsystem or pathway that their identifiers have in BiGG, VMH, KEGG or MetaCyc, so a group may be only a fragment of its pathway.

reaction | equation | compartment | EC | gene rule | PMID
Alcohol dehydrogenase (ethanol, NADP) | Ethanol + NADP+ ⇌ Acetaldehyde + H+ + NADPH | cytosol | 1.1.1.1, 1.1.1.184, 1.1.1.2, 1.1.1.21, 1.1.1.71 | k141_3_136 | -
Enolase | D-Glycerate 2-phosphate ⇌ H2O + Phosphoenolpyruvate | cytosol | 4.2.1.11 | k141_5_301 | -
Pyruvate kinase | ADP + H+ + Phosphoenolpyruvate → ATP + Pyruvate | cytosol | 2.7.1.40 | k141_13_57 or k141_14_22 | -
L-lactate dehydrogenase | L-Lactate + NAD+ ⇌ H+ + NADH + Pyruvate | cytosol | 1.1.1.27 | k141_5_322 | -
Pyruvate dehydrogenase | CoA + NAD+ + Pyruvate → Acetyl-CoA + CO2 + NADH | cytosol | 1.2.1.51, 1.2.4.1, 1.8.1.4, 2.3.1.12 | k141_19_1 or k141_53_171 | -
Pyruvate-ferredoxin oxidoreductase | CoA + 2 Oxidized ferredoxin + Pyruvate → Acetyl-CoA + CO2 + 2 Reduced ferredoxin + H+ | cytosol | 1.2.7.1, 1.2.7.11 | k141_13_28 or (k141_13_28 and k141_53_153 and k141_53_154 and k141_53_155) | -
Phosphoenolpyruvate synthase | ATP + H2O + Pyruvate → AMP + 2 H+ + Phosphoenolpyruvate + Phosphate | cytosol | 2.7.9.2 | k141_65_62 | -
Glucose-1-phosphatase | D-Glucose 1-phosphate + H2O → D-Glucose + Phosphate | cytosol | 3.1.3.10 | k141_46_20 | -
Aldose 1-epimerase (glucose) | D-Glucose (glc__bD_c) ⇌ D-Glucose (glc__D_c) | cytosol | - | k141_33_22 | -
Hexokinase (D-glucose:ATP) | ATP + D-Glucose → ADP + D-Glucose 6-phosphate + H+ | cytosol | 2.7.1.1, 2.7.1.2 | k141_32_82 or k141_5_38 | -
Glucose-6-phosphate phosphatase | D-Glucose 6-phosphate + H2O → D-Glucose + Phosphate | cytosol | 3.1.3.58, 3.1.3.9 | k141_46_20 | -
Glucose-6-phosphate isomerase | D-Glucose 6-phosphate ⇌ D-Fructose 6-phosphate | cytosol | 5.3.1.9 | k141_3_2 | -
Fructose 6-phosphate aldolase | D-Fructose 6-phosphate ⇌ Dihydroxyacetone + Glyceraldehyde 3-phosphate | cytosol | 4.1.2 | k141_27_1 | -
Fructose-bisphosphate aldolase | D-Fructose 1,6-bisphosphate ⇌ Dihydroxyacetone phosphate + Glyceraldehyde 3-phosphate | cytosol | 4.1.2.13 | k141_53_117 or k141_5_213 | -
Triose-phosphate isomerase | Dihydroxyacetone phosphate ⇌ Glyceraldehyde 3-phosphate | cytosol | 5.3.1.1 | k141_63_78 or k141_69_159 | -
Glyceraldehyde-3-phosphate dehydrogenase | Glyceraldehyde 3-phosphate + NAD+ + Phosphate ⇌ 3-Phospho-D-glyceroyl phosphate + H+ + NADH | cytosol | 1.2.1.12, 1.2.1.59 | k141_6_29 | -
Phosphoglycerate kinase | 3-Phospho-D-glycerate + ATP ⇌ 3-Phospho-D-glyceroyl phosphate + ADP | cytosol | 2.7.2.3 | k141_63_78 | -
Glucose 6 phosphate isomerase | Beta D glucose 6 phosphate ⇌ D-Fructose 6-phosphate | cytosol | 5.3.1.9 | k141_3_2 | -
Phosphofructokinase | ATP + D-Fructose 6-phosphate → ADP + D-Fructose 1,6-bisphosphate + H+ | cytosol | 2.7.1.11 | k141_3_105 or k141_46_144 or (k141_3_105 and k141_46_144) | -
Fructose-bisphosphatase | D-Fructose 1,6-bisphosphate + H2O → D-Fructose 6-phosphate + Phosphate | cytosol | 3.1.3.11 | k141_13_34 | -
Glucose-6-phosphateisomerase,glycosome | Alpha-D-glucose 6 phosphate ⇌ D-Fructose 6-phosphate | cytosol | - | k141_3_2 | -
Phosphofructokinase (ppi-dependent | D-Fructose 1,6-bisphosphate + H+ + Phosphate → D-Fructose 6-phosphate + Diphosphate | cytosol | 2.7.1.90 | k141_46_144 | -
Glucose-1-phosphatase | D-Glucose 1-phosphate + H2O → D-Glucose + Phosphate | periplasm | 3.1.3.10 | k141_32_146 | -
Glycine-cleavage complex | Dihydrolipolprotein H2S2X + NAD+ → H+ + Lipoylprotein S2X + NADH | cytosol | 1.8.1.4 | k141_19_1 or k141_53_171 or (k141_19_1 and k141_53_171) or (k141_53_171 and k141_5_262 and k141_5_323) | -
Phosphoenolpyruvate carboxykinase (GTP) | GTP + Oxaloacetate → CO2 + GDP + Phosphoenolpyruvate | cytosol | 4.1.1.32 | k141_5_74 | -
Phosphoglucomutase | D-Glucose 1-phosphate ⇌ Alpha-D-glucose 6 phosphate | cytosol | 5.4.2.2, 5.4.2.5 | k141_53_187 | -
Phosphoglycerate mutase | D-Glycerate 2-phosphate ⇌ 3-Phospho-D-glycerate | cytosol | 5.4.2.1, 5.4.2.11, 5.4.2.12 | k141_46_61 or k141_53_115 | -
1,4-alpha-glucan branching enzyme (glycogen -> bglycogen) | Glycogen C6H10O5 → Branching glycogen | cytosol | 2.4.1.18 | k141_19_27 or k141_46_246 | -
Glycogen debranching enzyme (bglycogen -> glycogen) | Branching glycogen → Glycogen C6H10O5 | cytosol | 2.4.1.18 | k141_69_187 | -

Genes: k141_3_136, k141_5_301, k141_27_1, k141_53_117, k141_5_213, k141_13_34, k141_46_20, k141_32_146, k141_3_2, k141_33_22, k141_6_29, k141_19_1, k141_53_171, k141_5_262, k141_5_323, k141_19_27, k141_46_246, k141_69_187, k141_32_82, k141_5_38, k141_5_322, k141_5_74, k141_3_105, k141_46_144, k141_53_187, k141_63_78, k141_46_61, k141_53_115, k141_13_28, k141_53_153, k141_53_154, k141_53_155, k141_65_62, k141_13_57, k141_14_22, k141_69_159